Pathway: Vitamin B6 metabolism - Treponema pallidum subsp. pallidum Chicago
KEGG pathway tph00750
Organism: Treponema pallidum subsp. pallidum Chicago (Prokaryotes > Bacteria > Spirochaetota > Treponema)
Projected from a reference pathway through KEGG orthologs, so not all of it need apply to this organism.
Class: Metabolism > Metabolism of cofactors and vitamins

Reactions
Pyridoxal => Pyridoxal phosphate. ATP + Pyridoxal <=> ADP + Pyridoxal phosphate (R00174, EC 2.7.1.35). Catalysed by pyridoxine kinase: thiD (TPChic_0115).
Pyridoxine => Pyridoxine phosphate. ATP + Pyridoxine <=> ADP + Pyridoxine phosphate (R01909, EC 2.7.1.35). Catalysed by pyridoxine kinase: thiD.
Pyridoxamine => Pyridoxamine phosphate. ATP + Pyridoxamine <=> ADP + Pyridoxamine phosphate (R02493, EC 2.7.1.35). Catalysed by pyridoxine kinase: thiD.
